One subsystem of Unknown_SEED_model (yw595/SEED), a genome-scale metabolic model of Escherichia coli B41: 10 reactions and 7 genes.
The model file names no subsystems; reactions are grouped by the subsystem or pathway that their identifiers have in BiGG, VMH, KEGG or MetaCyc, so a group may be only a fragment of its pathway.

- 2-Isopropylmalate ⇌ H2O + 2-Isopropylmaleate in the cytosol. 2-Isopropylmalate hydro-lyase (EC 4.2.1.33), encoded by peg.863 and peg.864.
- 3-Isopropylmalate ⇌ H2O + 2-Isopropylmaleate in the cytosol. 3-Isopropylmalate hydro-lyase (EC 4.2.1.33), encoded by peg.863 and peg.864.
- CoA + H+ + 2-Isopropylmalate ⇌ H2O + Acetyl-CoA + 3-Methyl-2-oxobutanoate in the cytosol. 3-Carboxy-3-hydroxy-4-methylpentanoate 3-methyl-2-oxobutanoate-lyase (EC 4.1.3.12), encoded by peg.866.
- Pyruvate + L-Valine ⇌ L-Alanine + 3-Methyl-2-oxobutanoate in the cytosol. L-Valine:pyruvate aminotransferase (EC 2.6.1.66), encoded by peg.4718.
- 2-Aceto-2-hydroxybutanoate ⇌ (R)-3-Hydroxy-3-methyl-2-oxopentanoate in the cytosol. (S)-2-Aceto-2-hydroxybutanoate:NADP+ oxidoreductase (isomerizing) (EC 1.1.1.86), encoded by peg.4925.
- NADP + 2,3-Dihydroxy-3-methylvalerate ⇌ NADPH + H+ + (R)-3-Hydroxy-3-methyl-2-oxopentanoate in the cytosol. (R)-2,3-Dihydroxy-3-methylpentanoate:NADP+ oxidoreductase (EC 1.1.1.86), encoded by peg.4925.
- NADP + 2,3-Dihydroxy-isovalerate ⇌ NADPH + H+ + 2-Oxo-3-hydroxyisovalerate in the cytosol. (R)-2,3-Dihydroxy-3-methylbutanoate:NADP+ oxidoreductase (EC 1.1.1.86), encoded by peg.4925.
- 2,3-Dihydroxy-3-methylvalerate ⇌ H2O + 3MOP in the cytosol. (R)-2,3-Dihydroxy-3-methylpentanoate hydro-lyase (EC 4.2.1.9), encoded by peg.4922.
- NAD + 3-Isopropylmalate ⇌ NADH + H+ + 2-isopropyl-3-oxosuccinate in the cytosol. 3-Isopropylmalate:NAD+ oxidoreductase (EC 1.1.1.85), encoded by peg.865.
- CO2 + 4MOP ⇌ H+ + 2-isopropyl-3-oxosuccinate in the cytosol. 2-Oxo-4-methyl-3-carboxypentanoate decarboxylation, spontaneous (no gene).

Subsystem: Valine, leucine and isoleucine biosynthesis